Transport, ABC system in an organism or community that the file does not name
Subsystem of SRR9206349.asm1 (Gibbons-Lab/2021_microbiome_course_data), a genome-scale metabolic model of an organism or community that the file does not name. It holds 7 reactions and 6 genes.
The model file names no subsystems; reactions are grouped by the subsystem or pathway that their identifiers have in BiGG, VMH, KEGG or MetaCyc, so a group may be only a fragment of its pathway.

1. GABA transport via ABC system  periplasm (4ABUTabcpp)
   4-Aminobutanoate [periplasm] + ATP [cytosol] + H2O [cytosol] -> 4-Aminobutanoate [cytosol] + ADP [cytosol] + H+ [cytosol] + Phosphate [cytosol]
   Genes: k141_29_11

2. L Alaninylglutamate  LalaLglu  transport via ABC system  periplasm (ALAGLUabcpp)
   L-alanine-L-glutamate [periplasm] + ATP [cytosol] + H2O [cytosol] -> L-alanine-L-glutamate [cytosol] + ADP [cytosol] + H+ [cytosol] + Phosphate [cytosol]
   Genes: k141_86_7

3. Carnosine transport via ABC system  periplasm (CARNabcpp)
   ATP [cytosol] + L-Carnosine [periplasm] + H2O [cytosol] -> ADP [cytosol] + L-Carnosine [cytosol] + H+ [cytosol] + Phosphate [cytosol]
   Genes: k141_86_7

4. Phenylacetaldehyde transport via ABC system  periplasm (PACALtabcpp)
   ATP [cytosol] + H2O [cytosol] + Phenylacetaldehyde [periplasm] -> ADP [cytosol] + H+ [cytosol] + Phenylacetaldehyde [cytosol] + Phosphate [cytosol]
   Genes: k141_46_4

5. Phenyl ethylamine transport via ABC system  periplasm (PEAtabcpp)
   ATP [cytosol] + H2O [cytosol] + Phenethylamine [periplasm] -> ADP [cytosol] + H+ [cytosol] + Phenethylamine [cytosol] + Phosphate [cytosol]
   Genes: k141_46_4

6. Siroheme transport via ABC system  periplasm to cytosol (SHEME2abcpp)
   ATP [cytosol] + H2O [cytosol] + Siroheme [periplasm] -> ADP [cytosol] + H+ [cytosol] + Phosphate [cytosol] + Siroheme [cytosol]
   Genes: k141_166_47 and k141_81_104

7. Urea transport via ABC system (periplasm) (UREAabcpp)
   ATP [cytosol] + H2O [cytosol] + Urea [periplasm] -> ADP [cytosol] + H+ [cytosol] + Phosphate [cytosol] + Urea [cytosol]
   Genes: k141_19_12
   Rhea 32803, 32804; MetaNetX MNXR105155